A KEGG organism pathway
Organism: Glaciecola sp. 4H-3-7+YE-5 (Prokaryotes > Bacteria > other Gammaproteobacteria > Glaciecola)
Genes are placed on KEGG's reference pathway by orthology. The organism may not use every step.

Reaction sequence 1:
Step 1: Pyruvate => (S)-2-Acetolactate. (S)-2-Acetolactate + CO2 <=> 2 Pyruvate (R00226, EC 2.2.1.6). Catalysed by acetolactate synthase I/II/III large subunit: Glaag_0695, Glaag_3828; acetolactate synthase I/III small subunit: Glaag_0696.
Step 2: (S)-2-Acetolactate <=> 3-Hydroxy-3-methyl-2-oxobutanoic acid (R05071, EC 1.1.1.86). Catalysed by ketol-acid reductoisomerase: Glaag_4214.
Step 3: 3-Hydroxy-3-methyl-2-oxobutanoic acid => (R)-2,3-Dihydroxy-3-methylbutanoate. (R)-2,3-Dihydroxy-3-methylbutanoate + NADP+ <=> 3-Hydroxy-3-methyl-2-oxobutanoic acid + NADPH + H+ (R04440, EC 1.1.1.86). Catalysed by ketol-acid reductoisomerase: Glaag_4214.
- Alternative to steps 2-3: (S)-2-Acetolactate => (R)-2,3-Dihydroxy-3-methylbutanoate. (R)-2,3-Dihydroxy-3-methylbutanoate + NADP+ <=> (S)-2-Acetolactate + NADPH + H+ (R04439, EC 1.1.1.86). Catalysed by ketol-acid reductoisomerase: Glaag_4214.
Step 4: (R)-2,3-Dihydroxy-3-methylbutanoate => 3-Methyl-2-oxobutanoic acid. (R)-2,3-Dihydroxy-3-methylbutanoate <=> 3-Methyl-2-oxobutanoic acid + H2O (R04441, EC 4.2.1.9). Catalysed by dihydroxy-acid dehydratase: Glaag_4209.
Step 5: 3-Methyl-2-oxobutanoic acid <=> L-Valine. L-Valine + 2-Oxoglutarate <=> 3-Methyl-2-oxobutanoic acid + L-Glutamate (R01214, EC 2.6.1.42). Catalysed by branched-chain amino acid aminotransferase: Glaag_1437.
Step 6: New starting compound: 2-Oxobutanoate => (S)-2-Aceto-2-hydroxybutanoate. Pyruvate + 2-Oxobutanoate <=> (S)-2-Aceto-2-hydroxybutanoate + CO2 (R08648, EC 2.2.1.6). Catalysed by acetolactate synthase I/II/III large subunit: Glaag_0695, Glaag_3828; acetolactate synthase I/III small subunit: Glaag_0696.
Step 7: (S)-2-Aceto-2-hydroxybutanoate <=> (R)-3-Hydroxy-3-methyl-2-oxopentanoate (R05069, EC 1.1.1.86). Catalysed by ketol-acid reductoisomerase: Glaag_4214.
Step 8: (R)-3-Hydroxy-3-methyl-2-oxopentanoate => (R)-2,3-Dihydroxy-3-methylpentanoate. (R)-2,3-Dihydroxy-3-methylpentanoate + NADP+ <=> (R)-3-Hydroxy-3-methyl-2-oxopentanoate + NADPH + H+ (R05068, EC 1.1.1.86). Catalysed by ketol-acid reductoisomerase: Glaag_4214.
Step 9: (R)-2,3-Dihydroxy-3-methylpentanoate => (S)-3-Methyl-2-oxopentanoic acid. (R)-2,3-Dihydroxy-3-methylpentanoate <=> (S)-3-Methyl-2-oxopentanoic acid + H2O (R05070, EC 4.2.1.9). Catalysed by dihydroxy-acid dehydratase: Glaag_4209.
Step 10: (S)-3-Methyl-2-oxopentanoic acid <=> L-Isoleucine. L-Isoleucine + 2-Oxoglutarate <=> (S)-3-Methyl-2-oxopentanoic acid + L-Glutamate (R02199, EC 2.6.1.42). Catalysed by branched-chain amino acid aminotransferase: Glaag_1437.

Reaction sequence 2:
Step 1: Oxaloacetate + Acetyl-CoA => Citrate. Citrate + CoA <=> Acetyl-CoA + H2O + Oxaloacetate (R00351, EC 2.3.3.1, 2.3.3.5). Catalysed by citrate synthase: Glaag_1777; 2-methylcitrate synthase: Glaag_2976.
Step 2: Citrate => Isocitrate. Citrate <=> cis-Aconitate + H2O (R01325, EC 4.2.1.3). Catalysed by aconitate hydratase: Glaag_3116; aconitate hydratase 2 / 2-methylisocitrate dehydratase: Glaag_0925. Then: Isocitrate <=> cis-Aconitate + H2O (R01900, EC 4.2.1.3). Catalysed by aconitate hydratase: Glaag_3116; aconitate hydratase 2 / 2-methylisocitrate dehydratase: Glaag_0925. Alternatively: Citrate <=> Isocitrate (R01324, EC 4.2.1.3). Catalysed by aconitate hydratase: Glaag_3116; aconitate hydratase 2 / 2-methylisocitrate dehydratase: Glaag_0925.
Step 3: Isocitrate => 2-Oxoglutarate. Isocitrate + NADP+ <=> Oxalosuccinate + NADPH + H+ (R01899, EC 1.1.1.42). Catalysed by isocitrate dehydrogenase: Glaag_1989. Then: Oxalosuccinate <=> 2-Oxoglutarate + CO2 (R00268, EC 1.1.1.42). Catalysed by isocitrate dehydrogenase: Glaag_1989. Alternatively: Isocitrate + NADP+ <=> 2-Oxoglutarate + CO2 + NADPH + H+ (R00267, EC 1.1.1.42). Catalysed by isocitrate dehydrogenase: Glaag_1989. Alternatively: Isocitrate + NAD+ <=> 2-Oxoglutarate + CO2 + NADH + H+ (R00709, EC 1.1.1.41). Catalysed by isocitrate dehydrogenase (NAD+): Glaag_1135.

Reaction sequence 3:
Step 1: L-Glutamate => N-Acetyl-L-glutamate. Acetyl-CoA + L-Glutamate <=> CoA + N-Acetyl-L-glutamate (R00259, EC 2.3.1.1). Catalysed by amino-acid N-acetyltransferase: Glaag_3431.
Step 2: N-Acetyl-L-glutamate => N-Acetyl-L-glutamate 5-phosphate. ATP + N-Acetyl-L-glutamate <=> ADP + N-Acetyl-L-glutamate 5-phosphate (R02649, EC 2.7.2.8). Catalysed by acetylglutamate kinase: Glaag_3427.
Step 3: N-Acetyl-L-glutamate 5-phosphate => N-Acetyl-L-glutamate 5-semialdehyde. N-Acetyl-L-glutamate 5-semialdehyde + Orthophosphate + NADP+ <=> N-Acetyl-L-glutamate 5-phosphate + NADPH + H+ (R03443, EC 1.2.1.38). Catalysed by N-acetyl-gamma-glutamyl-phosphate reductase: Glaag_3426.
Step 4: N-Acetyl-L-glutamate 5-semialdehyde => N-Acetylornithine. N-Acetylornithine + 2-Oxoglutarate <=> N-Acetyl-L-glutamate 5-semialdehyde + L-Glutamate (R02283, EC 2.6.1.11). Catalysed by acetylornithine/N-succinyldiaminopimelate aminotransferase: Glaag_0717, Glaag_4144.
Step 5: N-Acetylornithine => L-Ornithine. N-Acetylornithine + H2O <=> Acetate + L-Ornithine (R00669, EC 3.5.1.16). Catalysed by acetylornithine deacetylase: Glaag_3425.

Reaction sequence 4:
Step 1: 3-Methyl-2-oxobutanoic acid + Acetyl-CoA => alpha-Isopropylmalate. alpha-Isopropylmalate + CoA <=> Acetyl-CoA + 3-Methyl-2-oxobutanoic acid + H2O (R01213, EC 2.3.3.13). Catalysed by 2-isopropylmalate synthase: Glaag_1085, Glaag_1488.
Step 2: alpha-Isopropylmalate => (2R,3S)-3-Isopropylmalate. alpha-Isopropylmalate <=> 2-Isopropylmaleate + H2O (R03968, EC 4.2.1.33). Catalysed by 3-isopropylmalate/(R)-2-methylmalate dehydratase large subunit: Glaag_1083, Glaag_1536; 3-isopropylmalate/(R)-2-methylmalate dehydratase small subunit: Glaag_1082, Glaag_1537. Then: (2R,3S)-3-Isopropylmalate <=> 2-Isopropylmaleate + H2O (R04001, EC 4.2.1.33). Catalysed by 3-isopropylmalate/(R)-2-methylmalate dehydratase large subunit: Glaag_1083, Glaag_1536; 3-isopropylmalate/(R)-2-methylmalate dehydratase small subunit: Glaag_1082, Glaag_1537.
Step 3: (2R,3S)-3-Isopropylmalate => 4-Methyl-2-oxopentanoate. (2R,3S)-3-Isopropylmalate + NAD+ <=> (2S)-2-Isopropyl-3-oxosuccinate + NADH + H+ (R04426, EC 1.1.1.85). Catalysed by 3-isopropylmalate dehydrogenase: Glaag_1084. Then: 4-Methyl-2-oxopentanoate + CO2 <=> (2S)-2-Isopropyl-3-oxosuccinate (R01652). Non-enzymatic.

Reaction sequence 5 (genes listed for only part of it):
Step 1: Pyruvate => (R)-2-Methylmalate. Reaction R07399. No gene is listed for this step.
Step 2: (R)-2-Methylmalate => 2-Methylmaleate. (R)-2-Methylmalate <=> 2-Methylmaleate + H2O (R03896, EC 4.2.1.35). Catalysed by 3-isopropylmalate/(R)-2-methylmalate dehydratase large subunit: Glaag_1083, Glaag_1536; 3-isopropylmalate/(R)-2-methylmalate dehydratase small subunit: Glaag_1082, Glaag_1537.
Step 3: 2-Methylmaleate => D-erythro-3-Methylmalate. 2-Methylmaleate + H2O <=> D-erythro-3-Methylmalate (R03898, EC 4.2.1.35). Catalysed by 3-isopropylmalate/(R)-2-methylmalate dehydratase large subunit: Glaag_1083, Glaag_1536; 3-isopropylmalate/(R)-2-methylmalate dehydratase small subunit: Glaag_1082, Glaag_1537.
Step 4: D-erythro-3-Methylmalate => 2-Oxobutanoate. 2-Oxobutanoate + CO2 + NADH + H+ <=> D-erythro-3-Methylmalate + NAD+ (R00994, EC 1.1.1.85). Catalysed by 3-isopropylmalate dehydrogenase: Glaag_1084.

Further reactions:
- L-Aspartate => 4-Phospho-L-aspartate. ATP + L-Aspartate <=> ADP + 4-Phospho-L-aspartate (R00480, EC 2.7.2.4). Catalysed by aspartate kinase: Glaag_0928.
- 4-Phospho-L-aspartate => L-Aspartate 4-semialdehyde. L-Aspartate 4-semialdehyde + Orthophosphate + NADP+ <=> 4-Phospho-L-aspartate + NADPH + H+ (R02291, EC 1.2.1.11). Catalysed by aspartate-semialdehyde dehydrogenase: Glaag_0987.
- 2-Oxoglutarate <=> L-Glutamate. L-Alanine + 2-Oxoglutarate <=> Pyruvate + L-Glutamate (R00258, EC 2.6.1.2). Catalysed by alanine-synthesizing transaminase: Glaag_2234.
- Links 2-Oxoglutarate + L-Phenylalanine and L-Glutamate + Phenylpyruvate. L-Phenylalanine + 2-Oxoglutarate <=> Phenylpyruvate + L-Glutamate (R00694, EC 2.6.1.1). Catalysed by aspartate aminotransferase: Glaag_0274.
- Links 2-Oxoglutarate + L-Tyrosine and L-Glutamate + 3-(4-Hydroxyphenyl)pyruvate. L-Tyrosine + 2-Oxoglutarate <=> 3-(4-Hydroxyphenyl)pyruvate + L-Glutamate (R00734, EC 2.6.1.1). Catalysed by aspartate aminotransferase: Glaag_0274.
- 2-Oxoglutarate => Succinyl-CoA. 2-Oxoglutarate + CoA + NAD+ <=> Succinyl-CoA + CO2 + NADH + H+ (R08549, EC 1.2.1.105). Catalysed by 2-oxoglutarate dehydrogenase E1 component: Glaag_1782; dihydrolipoyl dehydrogenase: Glaag_0998; 2-oxoglutarate dehydrogenase E2 component (dihydrolipoamide succinyltransferase): Glaag_1783.
- 2-Oxoadipate => Glutaryl-CoA. 2-Oxoadipate + CoA + NAD+ <=> Glutaryl-CoA + CO2 + NADH + H+ (R01933, EC 1.2.1.-). Catalysed by dihydrolipoyl dehydrogenase: Glaag_0998; 2-oxoglutarate dehydrogenase E2 component (dihydrolipoamide succinyltransferase): Glaag_1783.
- Pyruvate => Acetyl-CoA. Pyruvate + CoA + NAD+ <=> Acetyl-CoA + CO2 + NADH + H+ (R00209, EC 1.2.1.104). Catalysed by pyruvate dehydrogenase E1 component: Glaag_1000; dihydrolipoyl dehydrogenase: Glaag_0998; pyruvate dehydrogenase E2 component (dihydrolipoyllysine-residue acetyltransferase): Glaag_0999.
- 3-Methyl-2-oxobutanoic acid => 2-Methylpropanoyl-CoA. 3-Methyl-2-oxobutanoic acid + CoA + NAD+ <=> 2-Methylpropanoyl-CoA + CO2 + NADH + H+ (R01210, EC 1.2.1.25). Catalysed by 2-oxoisovalerate dehydrogenase E1 component subunit alpha: Glaag_2232; 2-oxoisovalerate dehydrogenase E1 component subunit beta: Glaag_2231; dihydrolipoyl dehydrogenase: Glaag_0998; 2-oxoisovalerate dehydrogenase E2 component (dihydrolipoyl transacylase): Glaag_2230.
- 2-Oxobutanoate <=> (S)-2-Aminobutanoate. (S)-2-Aminobutanoate + 2-Oxoglutarate <=> 2-Oxobutanoate + L-Glutamate (R10991, EC 2.6.1.42). Catalysed by branched-chain amino acid aminotransferase: Glaag_1437.
- (S)-3-Methyl-2-oxopentanoic acid => (S)-2-Methylbutanoyl-CoA. (S)-3-Methyl-2-oxopentanoic acid + CoA + NAD+ <=> (S)-2-Methylbutanoyl-CoA + CO2 + NADH + H+ (R03171, EC 1.2.1.25). Catalysed by 2-oxoisovalerate dehydrogenase E1 component subunit alpha: Glaag_2232; 2-oxoisovalerate dehydrogenase E1 component subunit beta: Glaag_2231; dihydrolipoyl dehydrogenase: Glaag_0998; 2-oxoisovalerate dehydrogenase E2 component (dihydrolipoyl transacylase): Glaag_2230.
- Oxaloacetate <=> L-Aspartate. L-Aspartate + 2-Oxoglutarate <=> Oxaloacetate + L-Glutamate (R00355, EC 2.6.1.1). Catalysed by aspartate aminotransferase: Glaag_0274.
- alpha-Isopropylmalate => (2R,3S)-3-Isopropylmalate. (2R,3S)-3-Isopropylmalate <=> alpha-Isopropylmalate (R10170, EC 4.2.1.33). Catalysed by 3-isopropylmalate/(R)-2-methylmalate dehydratase large subunit: Glaag_1083, Glaag_1536; 3-isopropylmalate/(R)-2-methylmalate dehydratase small subunit: Glaag_1082, Glaag_1537.
- (2R,3S)-3-Isopropylmalate => 4-Methyl-2-oxopentanoate. (2R,3S)-3-Isopropylmalate + NAD+ <=> 4-Methyl-2-oxopentanoate + CO2 + NADH + H+ (R10052, EC 1.1.1.85). Catalysed by 3-isopropylmalate dehydrogenase: Glaag_1084.
- 4-Methyl-2-oxopentanoate <=> L-Leucine. L-Leucine + 2-Oxoglutarate <=> 4-Methyl-2-oxopentanoate + L-Glutamate (R01090, EC 2.6.1.42). Catalysed by branched-chain amino acid aminotransferase: Glaag_1437.
- 4-Methyl-2-oxopentanoate => 3-Methylbutanoyl-CoA. 4-Methyl-2-oxopentanoate + CoA + NAD+ <=> 3-Methylbutanoyl-CoA + CO2 + NADH + H+ (R01651, EC 1.2.1.25). Catalysed by 2-oxoisovalerate dehydrogenase E1 component subunit alpha: Glaag_2232; 2-oxoisovalerate dehydrogenase E1 component subunit beta: Glaag_2231; dihydrolipoyl dehydrogenase: Glaag_0998; 2-oxoisovalerate dehydrogenase E2 component (dihydrolipoyl transacylase): Glaag_2230.
- L-Alanine <=> Pyruvate. L-Alanine + Glyoxylate <=> Pyruvate + Glycine (R00369, EC 2.6.1.44). Catalysed by alanine-glyoxylate transaminase / serine-glyoxylate transaminase / serine-pyruvate transaminase: Glaag_0124, Glaag_2225.
- 2-(2'-Methylthio)ethylmalic acid <=> 3-(2'-Methylthio)ethylmalic acid (R08620, EC 4.2.1.170). Catalysed by 3-isopropylmalate/(R)-2-methylmalate dehydratase large subunit: Glaag_1083, Glaag_1536.
- Links 2-Oxo-5-methylthiopentanoic acid and Homomethionine. 2-Oxo-5-methylthiopentanoic acid + L-Amino acid <=> Homomethionine + 2-Oxo acid (R08622, EC 2.6.1.-). Catalysed by branched-chain amino acid aminotransferase: Glaag_1437.
- 2-(3'-Methylthio)propylmalic acid <=> 3-(3'-Methylthio)propylmalic acid (R08624, EC 4.2.1.170). Catalysed by 3-isopropylmalate/(R)-2-methylmalate dehydratase large subunit: Glaag_1083, Glaag_1536.
- Links 2-Oxo-6-methylthiohexanoic acid and Dihomomethionine. 2-Oxo-6-methylthiohexanoic acid + L-Amino acid <=> Dihomomethionine + 2-Oxo acid (R08626, EC 2.6.1.-). Catalysed by branched-chain amino acid aminotransferase: Glaag_1437.
- 2-(4'-Methylthio)butylmalic acid <=> 3-(4'-Methylthio)butylmalic acid (R08628, EC 4.2.1.170). Catalysed by 3-isopropylmalate/(R)-2-methylmalate dehydratase large subunit: Glaag_1083, Glaag_1536.
- 2-(5'-Methylthio)pentylmalic acid <=> 3-(5'-Methylthio)pentylmalic acid (R08634, EC 4.2.1.170). Catalysed by 3-isopropylmalate/(R)-2-methylmalate dehydratase large subunit: Glaag_1083, Glaag_1536.
- 2-(6'-Methylthio)hexylmalic acid <=> 3-(6'-Methylthio)hexylmalic acid (R08641, EC 4.2.1.170). Catalysed by 3-isopropylmalate/(R)-2-methylmalate dehydratase large subunit: Glaag_1083, Glaag_1536.
- 2-(7'-Methylthio)heptylmalic acid <=> 3-(7'-Methylthio)heptylmalic acid (R08645, EC 4.2.1.170). Catalysed by 3-isopropylmalate/(R)-2-methylmalate dehydratase large subunit: Glaag_1083, Glaag_1536.

Name of this pathway: 2-Oxocarboxylic acid metabolism - Glaciecola sp. 4H-3-7+YE-5
KEGG pathway gag01210
Class: Pathway map

Modules complete in this genome:
- Valine/isoleucine biosynthesis, pyruvate => valine / 2-oxobutanoate => isoleucine (M00019)
- Ornithine biosynthesis, glutamate => ornithine (M00028)
- Citrate cycle, first carbon oxidation, oxaloacetate => 2-oxoglutarate (M00010)
- Citrate cycle, second carbon oxidation, 2-oxoglutarate => oxaloacetate (M00011)
- Leucine biosynthesis, 2-oxoisovalerate => 2-oxoisocaproate (M00432)
- Pyruvate oxidation, pyruvate => acetyl-CoA (M00307)
